One subsystem of Lactobacillus sakei strain FAM18311 (Tjmoutinho/Lactobacillus), a genome-scale metabolic model of Latilactobacillus sakei: 4 reactions and 5 genes.
The model file names no subsystems; reactions are grouped by the subsystem or pathway that their identifiers have in BiGG, VMH, KEGG or MetaCyc, so a group may be only a fragment of its pathway.

1. Palmitoyl-CoA:retinol O-acyltransferase, EC 2.3.1.76
   Palmitoyl-CoA + Retinol <-> CoA + Retinol palmitate  (cytosol)
   Genes: 1599__SBML_DOT8SBML_DOT__peg_._1412

2. Acyl-CoA:retinol O-acyltransferase, EC 2.3.1.76
   Retinol + Acyl-CoA <-> CoA + H+ + Retinyl ester  (cytosol)
   Genes: 1599__SBML_DOT8SBML_DOT__peg_._1412

3. Retinol:NAD+ oxidoreductase, EC 1.1.1.1, 1.1.1.105
   NAD + Retinol <-> NADH + H+ + Retinal  (cytosol)
   Genes: 1599__SBML_DOT8SBML_DOT__peg_._1785 or 1599__SBML_DOT8SBML_DOT__peg_._378 or 1599__SBML_DOT8SBML_DOT__peg_._542 or 1599__SBML_DOT8SBML_DOT__peg_._915

4. Palmitoyl-CoA:retinol O-acyltransferase, EC 2.3.1.76
   Palmitoyl-CoA + 11-cis-Retinol <-> CoA + 11-cis-Retinyl palmitate  (cytosol)
   Genes: 1599__SBML_DOT8SBML_DOT__peg_._1412

Subsystem: Retinol metabolism